# Nucleotide metabolism - Imperialibacter roseus
KEGG pathway iro01232
Organism: Imperialibacter roseus (Prokaryotes > Bacteria > Bacteroidota > Imperialibacter)
The steps and any description are KEGG's general ones. This genome's genes are matched to them by orthology.
Only part of this genome's gene assignments is listed here.
Class: Pathway map

Guanine ribonucleotide biosynthesis, IMP => GDP,GTP (module M00050, complete in this genome):
1. IMP => Xanthosine 5'-phosphate. IMP + NAD+ + H2O <=> Xanthosine 5'-phosphate + NADH + H+ (R01130, EC 1.1.1.205). Catalysed by IMP dehydrogenase: guaB (RT717_25715).
2. Xanthosine 5'-phosphate => GMP. ATP + Xanthosine 5'-phosphate + Ammonia <=> AMP + Diphosphate + GMP (R01230, EC 6.3.5.2). Catalysed by GMP synthase (glutamine-hydrolysing): guaA (RT717_14885). Alternatively: ATP + Xanthosine 5'-phosphate + L-Glutamine + H2O <=> AMP + Diphosphate + GMP + L-Glutamate (R01231, EC 6.3.5.2). Catalysed by GMP synthase (glutamine-hydrolysing): guaA.
3. GMP <=> GDP. ATP + GMP <=> ADP + GDP (R00332, EC 2.7.4.8). Catalysed by guanylate kinase: gmk (RT717_19235).
4. GDP <=> GTP. ATP + GDP <=> ADP + GTP (R00330, EC 2.7.4.6). Catalysed by nucleoside-diphosphate kinase: ndk (RT717_22225).

Adenine ribonucleotide biosynthesis, IMP => ADP,ATP (module M00049, complete in this genome):
1. IMP => N6-(1,2-Dicarboxyethyl)-AMP. Reaction R01135.
2. N6-(1,2-Dicarboxyethyl)-AMP => AMP. N6-(1,2-Dicarboxyethyl)-AMP <=> Fumarate + AMP (R01083, EC 4.3.2.2). Catalysed by adenylosuccinate lyase: purB (RT717_20495).
3. AMP <=> ADP. Reaction R00127 or R00333.
4. ADP <=> ATP. ATP + NDP <=> ADP + Nucleoside triphosphate (R00331, EC 2.7.4.6). Catalysed by nucleoside-diphosphate kinase: ndk.

Deoxyribonucleotide biosynthesis, ADP/GDP/CDP/UDP => dATP/dGTP/dCTP/dUTP (module M00053, partly present):
1. ADP => dADP. Reaction R02017.
2. dADP <=> dATP. ATP + dADP <=> ADP + dATP (R01137, EC 2.7.4.6). Catalysed by nucleoside-diphosphate kinase: ndk.
3. New starting compound: GDP => dGDP. Reaction R02019.
4. dGDP <=> dGTP. ATP + dGDP <=> ADP + dGTP (R01857, EC 2.7.4.6). Catalysed by nucleoside-diphosphate kinase: ndk.
5. New starting compound: CDP => dCDP. Reaction R02024.
6. dCDP <=> dCTP. ATP + dCDP <=> ADP + dCTP (R02326, EC 2.7.4.6). Catalysed by nucleoside-diphosphate kinase: ndk.
7. New starting compound: UDP <=> dUDP. Reaction R02018.
8. dUDP <=> dUTP. ATP + dUDP <=> ADP + dUTP (R02331, EC 2.7.4.6). Catalysed by nucleoside-diphosphate kinase: ndk.

Pyrimidine deoxyribonucleotide biosynthesis, UDP => dTTP (module M00938, partly present):
1. UDP <=> dUDP. Reaction R02018.
2. dUDP <=> dUTP. Reaction R02331 (ndk), as in step 8 of module M00053.
3. dUTP => dUMP. dUTP + H2O <=> dUMP + Diphosphate (R02100, EC 3.6.1.23). Catalysed by dUTP diphosphatase: dut (RT717_20910).
4. dUMP => dTMP. dUMP + 5,10-Methylenetetrahydrofolate <=> Dihydrofolate + dTMP (R02101, EC 2.1.1.45). Catalysed by thymidylate synthase: thyA (RT717_11865).
5. dTMP => dTDP. Reaction R02094.
6. dTDP <=> dTTP. ATP + dTDP <=> ADP + dTTP (R02093, EC 2.7.4.6). Catalysed by nucleoside-diphosphate kinase: ndk.

Pyrimidine ribonucleotide biosynthesis, UMP => UDP/UTP,CDP/CTP (module M00052, partly present):
1. UMP <=> UDP. ATP + UMP <=> ADP + UDP (R00158, EC 2.7.4.22). Catalysed by uridylate kinase: pyrH (RT717_19215).
2. UDP <=> UTP. ATP + UDP <=> ADP + UTP (R00156, EC 2.7.4.6). Catalysed by nucleoside-diphosphate kinase: ndk.
3. UTP => CTP. Reaction R00571 or R00573.
4. CTP <=> CDP. ATP + CDP <=> ADP + CTP (R00570, EC 2.7.4.6). Catalysed by nucleoside-diphosphate kinase: ndk.

Guanine ribonucleotide degradation, GMP => Urate (module M00959, partly present):
1. GMP => Guanosine. GMP + H2O <=> Guanosine + Orthophosphate (R01227, EC 3.1.3.5). Catalysed by 5'/3'-nucleotidase: surE (RT717_01545).
2. Guanosine <=> Guanine. Guanosine + Orthophosphate <=> Guanine + alpha-D-Ribose 1-phosphate (R02147, EC 2.4.2.1). Catalysed by purine-nucleoside phosphorylase: RT717_17560.
3. Guanine => Xanthine. Reaction R01676.
4. Xanthine => Urate. Reaction R02103 or R02107.

Further reactions:
IMP => Inosine. IMP + H2O <=> Inosine + Orthophosphate (R01126, EC 3.1.3.5). Catalysed by 5'/3'-nucleotidase: surE.
AMP => Adenosine. AMP + H2O <=> Adenosine + Orthophosphate (R00183, EC 3.1.3.5). Catalysed by 5'/3'-nucleotidase: surE.
Inosine <=> Hypoxanthine. Inosine + Orthophosphate <=> Hypoxanthine + alpha-D-Ribose 1-phosphate (R01863, EC 2.4.2.1). Catalysed by purine-nucleoside phosphorylase: RT717_17560.
Adenine => Hypoxanthine. Adenine + H2O <=> Hypoxanthine + Ammonia (R01244, EC 3.5.4.2). Catalysed by adenine deaminase: ade (RT717_03165).
Hypoxanthine => IMP. IMP + Diphosphate <=> Hypoxanthine + 5-Phospho-alpha-D-ribose 1-diphosphate (R01132, EC 2.4.2.8). Catalysed by hypoxanthine phosphoribosyltransferase: hpt (RT717_27215).
dGTP => Deoxyguanosine. dGTP + H2O <=> Deoxyguanosine + Triphosphate (R01856, EC 3.1.5.1). Catalysed by dGTPase: RT717_22775.
dGMP => Deoxyguanosine. dGMP + H2O <=> Deoxyguanosine + Orthophosphate (R01968, EC 3.1.3.5). Catalysed by 5'/3'-nucleotidase: surE.
Deoxyguanosine <=> Guanine. Deoxyguanosine + Orthophosphate <=> Guanine + 2-Deoxy-D-ribose 1-phosphate (R01969, EC 2.4.2.1). Catalysed by purine-nucleoside phosphorylase: RT717_17560.
Guanine => GMP. GMP + Diphosphate <=> Guanine + 5-Phospho-alpha-D-ribose 1-diphosphate (R01229, EC 2.4.2.8). Catalysed by hypoxanthine phosphoribosyltransferase: hpt.
dGMP <=> dGDP. ATP + dGMP <=> ADP + dGDP (R02090, EC 2.7.4.8). Catalysed by guanylate kinase: gmk.
Uracil => UMP. UMP + Diphosphate <=> Uracil + 5-Phospho-alpha-D-ribose 1-diphosphate (R00966, EC 2.4.2.9). Catalysed by uracil phosphoribosyltransferase: upp (RT717_27205); pyrimidine operon attenuation protein / uracil phosphoribosyltransferase: pyrR (RT717_00080).
UMP => Uridine. UMP + H2O <=> Uridine + Orthophosphate (R00963, EC 3.1.3.5). Catalysed by 5'/3'-nucleotidase: surE.
Uridine => UMP. ATP + Uridine <=> ADP + UMP (R00964, EC 2.7.1.48). Catalysed by uridine kinase: udk (RT717_22195).
Uridine => UMP. GTP + Uridine <=> GDP + UMP (R00968, EC 2.7.1.48). Catalysed by uridine kinase: udk.
CMP => Cytidine. CMP + H2O <=> Cytidine + Orthophosphate (R00511, EC 3.1.3.5). Catalysed by 5'/3'-nucleotidase: surE.
Cytidine => CMP. ATP + Cytidine <=> ADP + CMP (R00513, EC 2.7.1.48). Catalysed by uridine kinase: udk.
CMP <=> CDP. ATP + CMP <=> ADP + CDP (R00512, EC 2.7.4.25). Catalysed by CMP/dCMP kinase: cmk (RT717_03370).
Cytidine => CMP. GTP + Cytidine <=> GDP + CMP (R00517, EC 2.7.1.48). Catalysed by uridine kinase: udk.
dUMP => Deoxyuridine. dUMP + H2O <=> Deoxyuridine + Orthophosphate (R02102, EC 3.1.3.5). Catalysed by 5'/3'-nucleotidase: surE.
dCMP => Deoxycytidine. dCMP + H2O <=> Deoxycytidine + Orthophosphate (R01664, EC 3.1.3.5). Catalysed by 5'/3'-nucleotidase: surE.
Deoxycytidine => dCMP. ATP + Deoxycytidine <=> ADP + dCMP (R01666, EC 2.7.1.74). Catalysed by deoxyadenosine/deoxycytidine kinase: RT717_13015.
dCMP <=> dCDP. ATP + dCMP <=> ADP + dCDP (R01665, EC 2.7.4.25). Catalysed by CMP/dCMP kinase: cmk.
dTMP => Thymidine. dTMP + H2O <=> Thymidine + Orthophosphate (R01569, EC 3.1.3.5). Catalysed by 5'/3'-nucleotidase: surE.
Adenosine <=> Adenine. Adenosine + Orthophosphate <=> Adenine + alpha-D-Ribose 1-phosphate (R01561, EC 2.4.2.1). Catalysed by purine-nucleoside phosphorylase: RT717_17560.
Xanthine => Xanthosine 5'-phosphate. Xanthosine 5'-phosphate + Diphosphate <=> Xanthine + 5-Phospho-alpha-D-ribose 1-diphosphate (R02142, EC 2.4.2.8). Catalysed by hypoxanthine phosphoribosyltransferase: hpt.
Xanthosine 5'-phosphate => Xanthosine. Xanthosine 5'-phosphate + H2O <=> Xanthosine + Orthophosphate (R02719, EC 3.1.3.5). Catalysed by 5'/3'-nucleotidase: surE.
Xanthosine <=> Xanthine. Xanthosine + Orthophosphate <=> Xanthine + alpha-D-Ribose 1-phosphate (R02297, EC 2.4.2.1). Catalysed by purine-nucleoside phosphorylase: RT717_17560.
XTP => Xanthosine 5'-phosphate. XTP + H2O <=> Xanthosine 5'-phosphate + Diphosphate (R02720, EC 3.6.1.66). Catalysed by XTP/dITP diphosphohydrolase: rdgB (RT717_22200).
dIDP <=> dITP. ATP + dIDP <=> ADP + dITP (R03530, EC 2.7.4.6). Catalysed by nucleoside-diphosphate kinase: ndk.
dITP => 2'-Deoxyinosine 5'-phosphate. dITP + H2O <=> 2'-Deoxyinosine 5'-phosphate + Diphosphate (R03531, EC 3.6.1.66). Catalysed by XTP/dITP diphosphohydrolase: rdgB.
2'-Deoxyinosine 5'-phosphate => Deoxyinosine. 2'-Deoxyinosine 5'-phosphate + H2O <=> Deoxyinosine + Orthophosphate (R12958, EC 3.1.3.5). Catalysed by 5'/3'-nucleotidase: surE.
Deoxyinosine <=> Hypoxanthine. Deoxyinosine + Orthophosphate <=> Hypoxanthine + 2-Deoxy-D-ribose 1-phosphate (R02748, EC 2.4.2.1). Catalysed by purine-nucleoside phosphorylase: RT717_17560.
XTP => XDP. XTP + H2O <=> XDP + Orthophosphate (R12589, EC 3.6.1.73). Catalysed by inosine/xanthosine triphosphatase: yjjX (RT717_24365).
ITP => IDP. ITP + H2O <=> IDP + Orthophosphate (R00719, EC 3.6.1.73). Catalysed by inosine/xanthosine triphosphatase: yjjX.
IDP <=> ITP. ATP + IDP <=> ADP + ITP (R00722, EC 2.7.4.6). Catalysed by nucleoside-diphosphate kinase: ndk.
dAMP => Deoxyadenosine. dAMP + H2O <=> Deoxyadenosine + Orthophosphate (R02088, EC 3.1.3.5). Catalysed by 5'/3'-nucleotidase: surE.
Deoxyadenosine => dAMP. ATP + Deoxyadenosine <=> ADP + dAMP (R02089, EC 2.7.1.76). Catalysed by deoxyadenosine/deoxycytidine kinase: RT717_13015.
Deoxyadenosine <=> Adenine. Deoxyadenosine + Orthophosphate <=> Adenine + 2-Deoxy-D-ribose 1-phosphate (R02557, EC 2.4.2.1). Catalysed by purine-nucleoside phosphorylase: RT717_17560.

Modules complete in this genome:
Adenine ribonucleotide biosynthesis, IMP => ADP,ATP (M00049)
Guanine ribonucleotide biosynthesis, IMP => GDP,GTP (M00050)
